Unassigned in Faecalibacterium prausnitzii
Subsystem of Faecalibacterium_prausnitzii_SL3_3_kbase_refined (hzauzqy/Exogenous-Nutrients), a genome-scale metabolic model of Faecalibacterium prausnitzii. It holds 3 reactions and 5 genes.

1. Oxaloacetate Decarboxylase, EC 1.1.1.38, 1.1.1.40, 4.1.1.3
   H+ + Oxaloacetate → CO2 + Pyruvate  (cytosol)
   Genes: Faecalibacterium_prausnitzii_SL3_3.fna_assembly.RAST.CDS.2760 or Faecalibacterium_prausnitzii_SL3_3.fna_assembly.RAST.CDS.2633 or Faecalibacterium_prausnitzii_SL3_3.fna_assembly.RAST.CDS.3231 or Faecalibacterium_prausnitzii_SL3_3.fna_assembly.RAST.CDS.3232

2. Isocitrate:NADP+ Oxidoreductase (Decarboxylating) Ec:1.1.1.42
   Isocitrate + NADP+ ⇌ oxalatosuccinate(3-) + H+ + NADPH  (cytosol)
   Genes: Faecalibacterium_prausnitzii_SL3_3.fna_assembly.RAST.CDS.94

3. Oxalosuccinate:NADP+ Oxidoreductase (Decarboxylating) Ec:1.1.1.42
   oxalatosuccinate(3-) + H+ → 2-Oxoglutarate + CO2  (cytosol)
   Genes: Faecalibacterium_prausnitzii_SL3_3.fna_assembly.RAST.CDS.94